AGORA2 Cutibacterium acnes TypeIA2 P acn17: Valine, leucine, and isoleucine metabolism
Organism: Cutibacterium acnes TypeIA2 P acn17
32 reactions and 27 genes.

1. 3-methylbutanoyl-CoA:enzyme N6-(dihydrolipoyl)lysine, EC 2.3.1.168
   dihydrolipoamide + Isovaleryl-CoA ⇌ S-(2-Methylbutanoyl)-dihydrolipoamide + Coenzyme A  (cytosol)
   Genes: TIA2EST22_RS03510 or TIA2EST22_RS10260
   MetaNetX MNXR80105

2. (S)-2-methylbutanoyl-CoA:enzyme N6-(dihydrolipoyl)lysine S-(2-methylbutanoyl)transferase, EC 2.3.1.168
   2-methylbutanoyl-CoA(4-) + dihydrolipoamide ⇌ S-(2-Methylbutanoyl)-dihydrolipoamide + Coenzyme A  (cytosol)
   Genes: TIA2EST22_RS10260 or TIA2EST22_RS03510
   MetaNetX MNXR80058

3. acyl-CoA dehydrogenase (Isobutiryl-CoA), EC 1.3.8.1
   2 isobutyryl-CoA(4-) + O2 → 2 2-Methylprop-2-enoyl-CoA + 2 Water  (cytosol)
   Genes: TIA2EST22_RS10950
   MetaNetX MNXR428

4. (2S)-alpha-Leucine 2,3-aminomutase
   L-leucine ⇌ (3R)-beta-Leucine  (cytosol)
   Genes: TIA2EST22_RS04490 or TIA2EST22_RS09570 or WP_002520105.1 or WP_002515532.1

5. 2-methylpropanoyl-coa[c]:enzyme N6-(dihydrolipoyl)lysine, EC 2.3.1.168
   dihydrolipoamide + isobutyryl-CoA(4-) ⇌ S-(2-Methylpropanoyl)-dihydrolipoamide + Coenzyme A  (cytosol)
   Genes: TIA2EST22_RS10260 or TIA2EST22_RS03510
   MetaNetX MNXR79575

6. Isoleucine Transaminase, EC 2.6.1.42
   2-Oxoglutarate + L-isoleucine ⇌ 3-methyl-2-oxopentanoate + L-glutamate  (cytosol)
   Genes: 1114967.3.1432_18.peg
   Rhea 24804; KEGG R02199; MetaNetX MNXR96228

7. 2-oxoisovalerate dehydrogenase (acylating; 3-methyl-2-oxopentanoate), EC 1.2.1.25
   3-methyl-2-oxopentanoate + Coenzyme A + Nicotinamide adenine dinucleotide → 2-methylbutanoyl-CoA(4-) + Carbon dioxide + Nicotinamide adenine dinucleotide - reduced  (cytosol)
   MetaNetX MNXR79602

8. (S)-2-methylbutanoyl-CoA:oxygen 2,3-oxidoreductase, EC 1.3.8.1
   2 2-methylbutanoyl-CoA(4-) + O2 → 2 2-methylcrotonoyl-CoA(4-) + 2 Water  (cytosol)
   Genes: TIA2EST22_RS10950
   MetaNetX MNXR79601

9. Leucine Transaminase, EC 2.6.1.42, 2.6.1.6, 2.6.1.67
   2-Oxoglutarate + L-leucine ⇌ 4-methyl-2-oxopentanoate + L-glutamate  (cytosol)
   Genes: 1114967.3.1432_18.peg
   Rhea 18324; KEGG R01090; MetaNetX MNXR96229

10. Valine Transaminase, EC 2.6.1.42, 2.6.1.6
   2-Oxoglutarate + L-valine ⇌ 3-methyl-2-oxobutanoate + L-glutamate  (cytosol)
   Genes: 1114967.3.1432_18.peg
   KEGG R01214; MetaNetX MNXR96230

11. 3-methyl-2-oxobutanoate synthase, EC 2.3.3.13, 4.1.3.12
   3-Carboxy-3-hydroxy-4-methylpentanoate + Coenzyme A + proton ⇌ 3-methyl-2-oxobutanoate + Acetyl-CoA + Water  (cytosol)
   Genes: 1114967.3.981.peg or 1114967.3.982.peg
   MetaNetX MNXR3135

12. (2R,3S)-3-methylmalate:NAD+ oxidoreductase
   D-erythro-3-Methylmalate + Nicotinamide adenine dinucleotide → 2-Oxobutanoate + Carbon dioxide + Nicotinamide adenine dinucleotide - reduced  (cytosol)
   Genes: 1114967.3.1434.peg

13. (S)-2-Aceto-2-hydroxybutanoate pyruvate-lyase (carboxylating), EC 2.2.1.6
   2-Oxobutanoate + Hydroxy ethyl Thiamin diphosphate ⇌ (S)-2-Aceto-2-hydroxybutanoate + Thiamine diphosphate  (cytosol)
   Genes: 1114967.3.1437_7.peg or 1114967.3.1438_6.peg
   MetaNetX MNXR79679

14. (S)-2-Aceto-2-hydroxybutanoate isomerase, EC 1.1.1.86, 5.4.99.3
   (S)-2-Aceto-2-hydroxybutanoate ⇌ (R)-3-Hydroxy-3-methyl-2-oxopentanoate  (cytosol)
   Genes: (WP_002516503.1 or TIA2EST22_RS06860) or (TIA2EST22_RS06860 or WP_002516503.1)
   MetaNetX MNXR76597

15. (R)-2,3-Dihydroxy-3-methylpentanoate:NADP+ oxidoreductase, EC 1.1.1.86
   (R)-2,3-Dihydroxy-3-methylpentanoate + Nicotinamide adenine dinucleotide phosphate ⇌ (R)-3-Hydroxy-3-methyl-2-oxopentanoate + proton + Nicotinamide adenine dinucleotide phosphate - reduced  (cytosol)
   Genes: (WP_002516503.1 or TIA2EST22_RS06860) or (TIA2EST22_RS06860 or WP_002516503.1)
   MetaNetX MNXR83171

16. ketol-acid reductoisomerase (2-Acetolactate), EC 1.1.1.86
   (S)-2-Aceto-2-hydroxybutanoate + proton + Nicotinamide adenine dinucleotide phosphate - reduced ⇌ (R)-2,3-Dihydroxy-3-methylpentanoate + Nicotinamide adenine dinucleotide phosphate  (cytosol)
   Genes: 1114967.3.1436.peg

17. pyruvatethiamin diphosphate acetaldehydetransferase, EC 2.2.1.6
   proton + Pyruvate + Thiamine diphosphate → Carbon dioxide + Hydroxy ethyl Thiamin diphosphate  (cytosol)
   Genes: (TIA2EST22_RS06870 and unknown gene) or TIA2EST22_RS04905 or (TIA2EST22_RS10270 and TIA2EST22_RS10265)
   MetaNetX MNXR73600

18. 2-Acetolactate pyruvate-lyase (carboxylating), EC 2.2.1.6
   (S)-2-Acetolactate + Thiamine diphosphate ⇌ Hydroxy ethyl Thiamin diphosphate + Pyruvate  (cytosol)
   Genes: 1114967.3.1437_7.peg or 1114967.3.1438_6.peg
   MetaNetX MNXR70454

19. Lipoamide synthase, EC 1.2.4.1
   S-Acetyldihydrolipoamide + Thiamine diphosphate → Hydroxy ethyl Thiamin diphosphate + lipoamide  (cytosol)
   Genes: TIA2EST22_RS04905 or (TIA2EST22_RS10270 and TIA2EST22_RS10265)
   MetaNetX MNXR79609

20. 3-isopropylmalate dehydrogenase (EC 1.1.1.85)
   3-Carboxy-2-hydroxy-4-methylpentanoate + Nicotinamide adenine dinucleotide ⇌ 3-Carboxy-4-methyl-2-oxopentanoate + proton + Nicotinamide adenine dinucleotide - reduced  (cytosol)
   Genes: 1114967.3.1434.peg
   MetaNetX MNXR3132

21. 2-Oxo-4-methyl-3-carboxypentanoate decarboxylation, EC 1.1.1.85
   3-Carboxy-4-methyl-2-oxopentanoate + proton → 4-methyl-2-oxopentanoate + Carbon dioxide  (cytosol)
   MetaNetX MNXR3962

22. 3-isopropylmalate dehydratase, EC 4.2.1.33
   3-Carboxy-2-hydroxy-4-methylpentanoate ⇌ 2-Isopropylmaleate + Water  (cytosol)
   Genes: 1114967.3.1425_16.peg or 1114967.3.1426_15.peg or 1114967.3.1427_15.peg
   MetaNetX MNXR3134

23. 2-isopropylmalate hydratase, EC 4.2.1.33
   2-Isopropylmaleate + Water ⇌ 3-Carboxy-3-hydroxy-4-methylpentanoate  (cytosol)
   Genes: 1114967.3.1425_16.peg or 1114967.3.1426_15.peg or 1114967.3.1427_15.peg
   MetaNetX MNXR3133

24. ketol-acid reductoisomerase (2,3-dihydroxy-3-methylbutanoate), EC 1.1.1.86
   (R)-2,3-Dihydroxy-3-methylbutanoate + Nicotinamide adenine dinucleotide phosphate ⇌ (S)-2-Acetolactate + proton + Nicotinamide adenine dinucleotide phosphate - reduced  (cytosol)
   Genes: 1114967.3.1436.peg
   MetaNetX MNXR69294

25. (S)-2-Acetolactate isomerase, EC 5.4.99.3, 1.1.1.86
   (S)-2-Acetolactate ⇌ 2-Oxo-3-hydroxyisovalerate  (cytosol)
   Genes: 1114967.3.1436.peg
   MetaNetX MNXR74397

26. ketol-acid reductoisomerase (2,3-dihydroxy-3-methylbutanoate), EC 1.1.1.86
   (R)-2,3-Dihydroxy-3-methylbutanoate + Nicotinamide adenine dinucleotide phosphate ⇌ 2-Oxo-3-hydroxyisovalerate + proton + Nicotinamide adenine dinucleotide phosphate - reduced  (cytosol)
   Genes: 1114967.3.1436.peg
   MetaNetX MNXR74267

27. Methylmalonyl Coenzyme A Decarboxylase, EC 4.1.1.9
   proton + (S)-methylmalonyl-CoA(5-) → Carbon dioxide + Propanoyl-CoA  (cytosol)
   MetaNetX MNXR74464

28. (2R,3S)-2-methylmalyl-CoA hydro-lyase (2-methylfumaryl-CoA-forming)
   L-erythro-3-Methylmalyl-CoA ⇌ Water + proton + Mesaconyl-CoA  (cytosol)
   Genes: WP_002515985.1

29. methylmalonate-semialdehyde dehydrogenase, EC 1.2.1.27
   2-methyl-3-oxopropanoate + Coenzyme A + Nicotinamide adenine dinucleotide → Carbon dioxide + Nicotinamide adenine dinucleotide - reduced + Propanoyl-CoA  (cytosol)
   Genes: TIA2EST22_RS02290
   MetaNetX MNXR3609

30. methylmalonate-semialdehyde dehydrogenase (propanol), EC 1.2.1.27
   Coenzyme A + Nicotinamide adenine dinucleotide + Propanal → proton + Nicotinamide adenine dinucleotide - reduced + Propanoyl-CoA  (cytosol)
   Genes: TIA2EST22_RS08620
   MetaNetX MNXR3606

31. methylmalonate-semialdehyde dehydrogenase (malonic semialdehyde), EC 1.2.1.27
   Coenzyme A + 3-oxopropanoate + Nicotinamide adenine dinucleotide → Acetyl-CoA + Carbon dioxide + Nicotinamide adenine dinucleotide - reduced  (cytosol)
   Genes: TIA2EST22_RS02290
   MetaNetX MNXR3607

32. L-Valine carboxy-lyase
   proton + L-valine ⇌ Carbon dioxide + Isobutylamine  (cytosol)
   Genes: WP_002520241.1

Genes: WP_002516503.1, TIA2EST22_RS06860, TIA2EST22_RS10260, TIA2EST22_RS03510, 1114967.3.981.peg, 1114967.3.982.peg, 1114967.3.1437_7.peg, 1114967.3.1438_6.peg, TIA2EST22_RS06870, TIA2EST22_RS04905, TIA2EST22_RS10270, TIA2EST22_RS10265, TIA2EST22_RS10950, 1114967.3.1436.peg, TIA2EST22_RS04490, TIA2EST22_RS09570, WP_002520105.1, WP_002515532.1, 1114967.3.1432_18.peg, 1114967.3.1434.peg, 1114967.3.1425_16.peg, 1114967.3.1426_15.peg, 1114967.3.1427_15.peg, WP_002515985.1, TIA2EST22_RS02290, TIA2EST22_RS08620, WP_002520241.1